AGORA2 Leuconostoc mesenteroides subsp mesenteroides J18: Reactions with no subsystem
Organism: Leuconostoc mesenteroides subsp mesenteroides J18
3 reactions and 1 gene.

reaction | equation | compartment | EC | gene rule | PMID
ACCOAN3AT: Acetyl-CoA:2-deoxystreptamine-antibiotic N3-acetyltransferase | 2-Deoxystreptamine antibiotic + Acetyl-CoA <=> CoA + N3-Acetyl-2-deoxystreptamine antibiotic | cytoplasm | - | WP_014324233.1 | -
GN3AT: Acetyl-CoA:gentamicin-C N3-acetyltransferase | Acetyl-CoA + Gentamicin C <=> CoA + N3-Acetylgentamicin C | cytoplasm | - | WP_014324233.1 | -
bio1 | 0.0030965 10-Formyltetrahydrofolate + 0.0030965 2-Demethylmenaquinone 8 + 0.0030965 5-Methyltetrahydrofolate + 0.0030965 acyl carrier protein + 0.025011 Peptidoglycan polymer (n subunits) + 0.0030965 Adenosylcobalamin + 0.42793 L-alanine + 0.0030965 S-Adenosyl-L-methionine + 0.2467 L-arginine + 0.20083 L-asparagine + 0.20083 L-aspartate + 40.1102 ATP + 0.0030965 calcium(2+) + 0.0030965 Chloride + 0.010648 cardiolipin (tetraoctadecanoyl, n-C18:0) + 0.010648 cardiolipin (14-methyl-hexadecanoyl, anteiso-C17) + 0.010648 cardiolipin (15-methyl-hexadecanoyl, iso-C17) + 0.0030965 CoA + 0.0030965 Co2+ + 0.084104 CTP + 0.0030965 Cu2+ + 0.076147 L-cysteine + 0.019964 dATP + 0.012081 dCTP + 0.012081 dGTP + DNA replication + 0.019964 dTTP + 0.0030965 FAD + 0.0030965 Fe2+ + 0.0030965 Fe3+ + 0.21909 L-glutamine + 0.21909 L-glutamate + 0.50987 Glycine + 0.001806 glycerol teichoic acid (n=45), linked, unsubstituted + 0.001806 glycerol teichoic acid (n=45), linked, D-ala substituted + 0.001806 glycerol teichoic acid (n=45), linked, glucose substituted + 0.0030965 Reduced glutathione + 0.13541 GTP + 35.5403 H2O + 0.079264 L-histidine + 0.2418 L-isoleucine + 0.0030965 potassium + 0.37539 L-leucine + 0.28544 L-lysine + 0.1278 L-methionine + 0.0030965 magnesium + 0.0030965 Mn2+ + 0.0030965 Menaquinone 8 + 0.0030965 NAD+ + 0.0030965 NADP+ + 0.010648 phosphatidylethanolamine (dioctadecanoyl, n-C18:0) + 0.010648 Phosphatidylethanolamine (14-methyl-hexadecanoyl, anteiso-C17) + 0.010648 Phosphatidylethanolamine (15-methyl-hexadecanoyl, iso-C17) + 0.010648 Phosphatidylglycerol (dioctadecanoyl, n-C18:0) + 0.010648 Phosphatidylglycerol (14-methyl-hexadecanoyl, anteiso-C17) + 0.010648 Phosphatidylglycerol (15-methyl-hexadecanoyl, iso-C17) + 0.15452 L-phenylalanine + 0.0030965 Protoheme + 0.18435 L-proline + Protein biosynthesis + 0.0030965 Putrescine + 0.0030965 Pyridoxal 5-phosphate + 0.0030965 Ubiquinone-8 + 0.0030965 Riboflavin + RNA transcription + 0.17946 L-serine + 0.0030965 Siroheme + 0.0030965 sulfate + 0.0030965 Spermidine + 0.001885 minor teichoic acid (acetylgalactosamine glucose phosphate, n=30) + 0.0030965 5,6,7,8-Tetrahydrofolate + 0.0030965 Thiamine diphosphate + 0.21107 L-threonine + 0.047202 L-tryptophan + 0.12068 L-tyrosine + 0.025011 Undecaprenyl diphosphate + 0.090832 UTP + 0.35223 L-valine + 0.0030965 Zinc => 0.025011 Peptidoglycan polymer (n-1 subunits) + 40 ADP + 0.0030965 apoprotein + Produced biomass + 0.0030965 Cobinamide + 0.0030965 5,6-Dimethylbenzimidazole + 40 H+ + 39.9969 phosphate + 0.48461 Diphosphate | cytoplasm | - | - | -